Porphyrin and chlorophyll metabolism in an organism or community that the file does not name
Subsystem of sbicolor_3.1.1 (samseaver/RNASeq_Enzyme_Abundance), a genome-scale metabolic model of an organism or community that the file does not name. It holds 15 reactions and 20 genes.
The model file names no subsystems; reactions are grouped by the subsystem or pathway that their identifiers have in BiGG, VMH, KEGG or MetaCyc, so a group may be only a fragment of its pathway.

- 2 5-Aminolevulinate → 2 H2O + H+ + Porphobilinogen in the stroma. 5-Aminolevulinate hydro-lyase(adding 5-aminolevulinate and (EC 4.2.1.24), encoded by Sobic.010G255100.
- H2O + 4 Porphobilinogen → 4 NH3 + Hydroxymethylbilane in the stroma. Porphobilinogen ammonia-lyase (polymerizing) (EC 2.5.1.61, 4.3.1.8), encoded by Sobic.004G054500 or Sobic.004G054600.
- Hydroxymethylbilane ⇌ H2O + UroporphyrinogenIII in the stroma. Hydroxymethylbilane hydro-lyase(cyclizing) (EC 4.2.1.75), encoded by Sobic.001G478600.
- 4 H+ + UroporphyrinogenIII → 4 CO2 + CoproporphyrinogenIII in the stroma. Uroporphyrinogen-III carboxy-lyase (EC 4.1.1.37), encoded by Sobic.003G225100 or Sobic.001G379700.
- O2 + 2 H+ + CoproporphyrinogenIII → 2 H2O + 2 CO2 + ProtoporphyrinogenIX in the stroma. Coproporphyrinogen:oxygen oxidoreductase(decarboxylating) (EC 1.3.3.3), encoded by Sobic.006G210800 or Sobic.007G076700.
- 3 O2 + 2 ProtoporphyrinogenIX ⇌ 6 H2O + 2 Protoporphyrin in the stroma. Protoporphyrinogen-IX:oxygen oxidoreductase (EC 1.3.3.4), encoded by Sobic.003G137100.
- Protoporphyrin + Fe2+ ⇌ Heme + 2 H+ in the stroma. Protoporphyrin ferro-lyase (EC 4.99.1.1), encoded by Sobic.004G179400 or Sobic.002G159300 or Sobic.004G006200.
- H2O + ATP + Mg + Protoporphyrin ⇌ ADP + Phosphate + 3 H+ + Mg-protoporphyrin IX in the stroma. Mg-protoporphyrin IX magnesium-lyase (EC 6.6.1.1), encoded by Sobic.001G041800 or Sobic.006G264900 or Sobic.008G051000.
- S-Adenosyl-L-methionine + H+ + Mg-protoporphyrin IX ⇌ S-Adenosyl-homocysteine + Mg-Protoporphyrin IX 13-monomethyl ester in the stroma. S-adenosyl-L-methionine:magnesium-protoporphyrin-IX (EC 2.1.1.11), encoded by Sobic.010G022100.
- NADPH + O2 + H+ + Mg-Protoporphyrin IX 13-monomethyl ester ⇌ H2O + NADP + 13(1)-Hydroxy-Mg-protoporphyrin IX 13-monomethyl ester in the stroma. magnesium-protoporphyrin-IX 13-monomethyl ester,NADPH:oxygen (EC 1.14.13.81), encoded by Sobic.003G132100.
- NADPH + O2 + 13(1)-Hydroxy-Mg-protoporphyrin IX 13-monomethyl ester ⇌ 2 H2O + NADP + 13(1)-Oxo-Mg-protoporphyrin IX 13-monomethyl ester in the stroma. magnesium-protoporphyrin-IX 13-monomethyl ester,NADPH:oxygen (EC 1.14.13.81), encoded by Sobic.003G132100.
- NADPH + O2 + H+ + 13(1)-Oxo-Mg-protoporphyrin IX 13-monomethyl ester ⇌ 2 H2O + NADP + Divinylprotochlorophyllide in the stroma. magnesium-protoporphyrin-IX 13-monomethyl ester,NADPH:oxygen (EC 1.14.13.81), encoded by Sobic.003G132100.
- 5-Aminolevulinate ⇌ L-Glutamate1-semialdehyde in the stroma. (S)-4-Amino-5-oxopentanoate 4,5-aminomutase (EC 5.4.3.8), encoded by Sobic.009G180800.
- 2 H+ + Siroheme ⇌ Sirohydrochlorin + Fe2+ in the stroma. S-Adenosyl-L-methionine:uroporphyrin-III C-methyltransferase (EC 4.99.1.4), encoded by Sobic.004G131800.
- H+ + Chlorophyllide + Phytyl diphosphate ⇌ PPi + Chlorophyll a in the stroma. chlorophyllide-a:phytyl-diphosphate phytyltransferase (EC 2.5.1.62), encoded by Sobic.009G104700.

Genes: Sobic.010G255100, Sobic.004G054500, Sobic.004G054600, Sobic.004G179400, Sobic.002G159300, Sobic.004G006200, Sobic.009G180800, Sobic.004G131800, Sobic.001G478600, Sobic.003G225100, Sobic.001G379700, Sobic.006G210800, Sobic.007G076700, Sobic.003G137100, Sobic.001G041800, Sobic.006G264900, Sobic.008G051000, Sobic.010G022100, Sobic.003G132100, Sobic.009G104700